# Cardiolipin Biosynthesis CL(15:1(9Z)/15:1(11Z)/15:1(11Z)/25:1(9Z)) (SMP0011250, PW012108)

Organism: Saccharomyces cerevisiae
Category: Metabolic

## Description
The biosynthesis of cardiolipin (CL) begins in the endoplasmic reticulum. Glycerone phosphate interacts with an NADPH resulting in the release of NADP and glycerol 3-phosphate. Glycerol 3-phosphate reacts with glycerol-3-phosphate O-acyltransferase resulting in the release of 1-acyl-sn-glycerol 3-phosphate (lysophosphatidic acid or LysoPA). The resulting compound reacts with an acyl-CoA via lysophosphatidate acyltransferase, resulting in the release of a phosphatidic acid (PA or 1,2-diacyl-sn-glycerol 3-phosphate). Phosphatidic acid is transported to the mitochondrial outer membrane. Once in, it gets transported into the mitochondrial inner membrane. The phosphatidic acid reacts with cytidine triphosphate through a phosphatidate cytidyltransferase resulting in the release of a CDP-diacylglycerol (CDP-DG). The resulting compound reacts with a glycerol 3-phosphate through a CDP-diacylglycerol-glycerol-3-phosphate 3-phosphatidyltransferase resulting in the release of cytidine monophosphate and phosphatidylglycerophosphate (PGP). PGP reacts with phosphatidylglycerophosphatase GEP4 resulting in the release of phosphatidylglycerol (PG). PG reacts with a CDP-DG through a cardiolipin synthase resulting in the release of CL and cytidine monophosphate. Cardiolipin remodelling begins with the removal of an acyl chain to form 1-monolysocardiolipin (1-MLCL) via the lipase Cld1p. This is followed by the enzyme Taz1p transferring an acyl chain from a phospholipid (e.g. phosphatidylcholine) to reform cardiolipin.

## Steps
1. Hydrogen Ion + Glycerone phosphate + NADPH => NADP + Glycerol 3-phosphate
2. (2E)-Hexadecenoyl-CoA + Glycerol 3-phosphate => Coenzyme A + 1-palmitoylglycerol 3-phosphate; enzyme: Glycerol-3-phosphate O-acyltransferase (GPT2, SCT1)
3. Palmityl-CoA + 1-palmitoylglycerol 3-phosphate => Coenzyme A + PA(15:1(9Z)/15:1(11Z)); enzyme: oleoyl-CoA: lysophosphatidate acyltransferase (LOA1, ALE1, TGL4, SLC1, TGL5)
4. Transport: PA(15:1(9Z)/15:1(11Z)) [Mitochondrial Outer Membrane] => PA(15:1(9Z)/15:1(11Z)) [Inner Membrane]; transporter: Ups1/Mdm35p heterodimer (UPS1, MDM35)
5. Transport: PA(15:1(9Z)/15:1(11Z)) [Endoplasmic Reticulum] => PA(15:1(9Z)/15:1(11Z)) [Mitochondrial Outer Membrane]; transporter: ERMES COMPLEX (MMM1, MDM12, MDM10, MDM34)
6. PA(15:1(9Z)/15:1(11Z)) + Cytidine triphosphate + Hydrogen Ion => CDP-DG(15:1(9Z)/15:1(11Z)) + Pyrophosphate; enzyme: Phosphatidate cytidylyltransferase (CDS1, TAM41); EC 2.7.7.41
7. CDP-DG(15:1(9Z)/15:1(11Z)) + Glycerol 3-phosphate => Cytidine monophosphate + Hydrogen Ion + PGP(15:1(9Z)/15:1(11Z)); enzyme: CDP-diacylglycerol--glycerol-3-phosphate 3-phosphatidyltransferase (PGS1); EC 2.7.8.5
8. Water + PGP(15:1(9Z)/15:1(11Z)) => PG(15:1(9Z)/15:1(11Z)) + Phosphate; enzyme: Phosphatidylglycerophosphatase GEP4, mitochondrial (GEP4); EC 3.1.3.27
9. PG(15:1(9Z)/15:1(11Z)) + CDP-DG(15:1(11Z)/25:1(9Z)) => Cytidine monophosphate + Hydrogen Ion + CL(15:1(9Z)/15:1(11Z)/15:1(11Z)/25:1(9Z)); enzyme: Cardiolipin synthase (CMP-forming) (CRD1); EC 2.7.8.41
10. CL(15:1(9Z)/15:1(11Z)/15:1(11Z)/25:1(9Z)) => CL(15:1(9Z)/15:1(11Z)/15:1(11Z)/25:1(9Z)) (the change is not specified)
11. CL(15:1(9Z)/15:1(11Z)/15:1(11Z)/25:1(9Z)) => 1-MLCL(0:0/16:0/16:0/16:0); enzyme: lipase Cldp1 (CENPK1137D_3078)
12. 1-MLCL(0:0/16:0/16:0/16:0) => 2-MLCL(16:0/16:0/16:0/0:0)
13. 2-MLCL(16:0/16:0/16:0/0:0) => 2-MLCL(16:0/16:0/16:0/0:0) (the change is not specified)
14. 2-MLCL(16:0/16:0/16:0/0:0) => CL(15:1(9Z)/15:1(11Z)/15:1(11Z)/25:1(9Z)); enzyme: transacylase Taz1p (CENPK1137D_1833)

## Proteins
Glycerol-3-phosphate O-acyltransferase 2 (GPT2, P36148); Glycerol-3-phosphate O-acyltransferase 1 (SCT1, P32784); acyl-CoA:lyso-phospholipid acyltransferase (ALE1, Q08548); Probable 1-acyl-sn-glycerol-3-phosphate acyltransferase (SLC1, P33333); Lipase 4 (TGL4, P36165); Lysophosphatidic acid:oleoyl-CoA acyltransferase 1 (LOA1, Q06508); Lipase 5 (TGL5, Q12043); CDP-diacylglycerol--glycerol-3-phosphate 3-phosphatidyltransferase (PGS1, P25578); Phosphatidate cytidylyltransferase, mitochondrial (TAM41, P53230); Phosphatidylglycerophosphatase GEP4, mitochondrial (GEP4, P38812); Protein UPS1, mitochondrial (UPS1, Q05776); Mitochondrial distribution and morphology protein 34 (MDM34, P53083); Phosphatidate cytidylyltransferase (CDS1, P38221); Mitochondrial distribution and morphology protein 35 (MDM35, O60200); Maintenance of mitochondrial morphology protein 1 (MMM1, P41800); Mitochondrial distribution and morphology protein 10 (MDM10, P18409); Mitochondrial distribution and morphology protein 12 (MDM12, Q92328); Cardiolipin synthase (CMP-forming) (CRD1, Q07560); lipase Cldp1 (CENPK1137D_3078, N1P9W4); transacylase Taz1p (CENPK1137D_1833, N1NWI7)

## Metabolites
(2E)-Hexadecenoyl-CoA; 1-MLCL(0:0/16:0/16:0/16:0); 1-palmitoylglycerol 3-phosphate; 2-MLCL(16:0/16:0/16:0/0:0); CDP-DG(15:1(11Z)/25:1(9Z)); CDP-DG(15:1(9Z)/15:1(11Z)); CL(15:1(9Z)/15:1(11Z)/15:1(11Z)/25:1(9Z)); Coenzyme A; Cytidine monophosphate; Cytidine triphosphate; Glycerol 3-phosphate; Glycerone phosphate; Hydrogen Ion; NADP; NADPH; PA(15:1(9Z)/15:1(11Z)); PG(15:1(9Z)/15:1(11Z)); PGP(15:1(9Z)/15:1(11Z)); Palmityl-CoA; Phosphate; Pyrophosphate; Water